RBA model of The Consensus Genome-Scale Metabolic Model of Yeast (SchubertP/DeleteriousGenes): Dipeptidases
Organism: Saccharomyces cerevisiae S288C
13 reactions and 3 genes.

1. Vacuolar aminopeptidase 1 (EC 3.4.11.22) (Aminopeptidase yscI) (Leucine aminopeptidase IV) (LAPIV) (Lysosomal aminopeptidase III) (Polypeptidase) (Vacuolar aminopeptidase I) (r_4203)
   H2O [vacuole] + Ala-Gly [vacuole] + rev efficiency r_4203_enzyme [cytoplasm] <=> L-alanine [vacuole] + L-glycine [vacuole] + fwd efficiency r_4203_enzyme [cytoplasm]
   Genes: APE1

2. Vacuolar aminopeptidase 1 (EC 3.4.11.22) (Aminopeptidase yscI) (Leucine aminopeptidase IV) (LAPIV) (Lysosomal aminopeptidase III) (Polypeptidase) (Vacuolar aminopeptidase I) (r_4204)
   H2O [vacuole] + Ala-Leu [vacuole] + rev efficiency r_4204_enzyme [cytoplasm] <=> L-leucine [vacuole] + L-alanine [vacuole] + fwd efficiency r_4204_enzyme [cytoplasm]
   Genes: APE1

3. Methionine aminopeptidase 2 (MAP 2) (MetAP 2) (EC 3.4.11.18) (Peptidase M) (iso1) (r_4156_iso1)
   H2O [vacuole] + Met-Ala [vacuole] + rev efficiency r_4156_iso1_enzyme [cytoplasm] <=> L-methionine [vacuole] + L-alanine [vacuole] + fwd efficiency r_4156_iso1_enzyme [cytoplasm]
   Genes: MAP2

4. Methionine aminopeptidase 2 (MAP 2) (MetAP 2) (EC 3.4.11.18) (Peptidase M) (iso2) (r_4156_iso2)
   H2O [vacuole] + Met-Ala [vacuole] + rev efficiency r_4156_iso2_enzyme [cytoplasm] <=> L-methionine [vacuole] + L-alanine [vacuole] + fwd efficiency r_4156_iso2_enzyme [cytoplasm]
   Genes: MAP1

5. dipeptidase (r_4362), EC 3.4.13.18
   H2O + Gly-Met => L-methionine + L-glycine  (vacuole)

6. dipeptidase (r_4386), EC 3.4.13.18
   H2O + Ala-Asp => L-aspartate + L-alanine  (vacuole)

7. L-alanyl-gamma-L-glutamate peptidase (r_4409), EC 3.4.13.18
   H2O + Ala-Glu => L-glutamate + L-alanine  (vacuole)

8. cytosol nonspecific dipeptidase (r_4414), EC 3.4.13.18
   H2O + Ala-Gln => L-glutamine + L-alanine  (vacuole)

9. Cytosol non-specific dipeptidase (r_4415), EC 3.4.13.18
   H2O + Ala-His => L-histidine + L-alanine  (vacuole)

10. Cytosol non-specific dipeptidase (r_4416), EC 3.4.13.18
   H2O + Ala-Thr => L-alanine + L-threonine  (vacuole)

11. Cytosol non-specific dipeptidase (r_4417), EC 3.4.13.18
   H2O + Gly-Asn => L-asparagine + L-glycine  (vacuole)

12. Cytosol non-specific dipeptidase (r_4418), EC 3.4.13.18
   H2O + Gly-Gln => L-glutamine + L-glycine  (vacuole)

13. cytosol nonspecific dipeptidase (r_4439), EC 3.4.13.18
   H2O + Gly-Glu => L-glutamate + L-glycine  (vacuole)